Sterol Biosynthesis in Lactiplantibacillus plantarum WCFS1
Subsystem of MD3_refined (SystemsBioinformatics/pub-data), a genome-scale metabolic model of Lactiplantibacillus plantarum WCFS1. It holds 3 reactions and 3 genes.

1. Mevalonate kinase  atp, EC 2.7.1.36
   ATP + R Mevalonate => R 5 Phosphomevalonate + ADP + H+  (cytosol)
   Genes: lp_1735

2. Diphosphomevalonate decarboxylase, EC 4.1.1.33
   R 5 Diphosphomevalonate + ATP => ADP + CO2 + Isopentenyl diphosphate + Phosphate  (cytosol)
   Genes: lp_1734

3. Hydroxymethylglutaryl CoA reductase, EC 1.1.1.34
   Coenzyme A + R Mevalonate + 2 Nicotinamide adenine dinucleotide phosphate <=> 2 H+ + Hydroxymethylglutaryl CoA + 2 Nicotinamide adenine dinucleotide phosphate - reduced  (cytosol)
   Genes: lp_0447

Genes: lp_1735, lp_1734, lp_0447